Lactobacillus ruminis ATCC 25644 (Tjmoutinho/Lactobacillus): Reactions with no subsystem (part 1 of 3)
Organism: Ligilactobacillus ruminis ATCC 25644
351 reactions and 200 genes.

- H2O + N-Acyl-L-aspartate <-> L-Aspartate + Carboxylic acid in the cytosol. N-Acyl-L-aspartate amidohydrolase (EC 3.5.1.15), encoded by 525362_._3_._peg_._1918.
- H2O + gly-asp-L <-> Glycine + L-Aspartate in the cytosol. aminopeptidase (EC 3.4.13.18), encoded by 525362_._3_._peg_._1769 or 525362_._3_._peg_._851.
- H2O + Gly-Phe <-> Glycine + L-Phenylalanine in the cytosol. Gly-Phe aminopeptidase (EC 3.4.11.2), encoded by 525362_._3_._peg_._1769 or 525362_._3_._peg_._851.
- H2O + L-alanylglycine <-> Glycine + L-Alanine in the cytosol. aminopeptidase (EC 3.4.13.18), encoded by 525362_._3_._peg_._1769 or 525362_._3_._peg_._851.
- H2O + Gly-Tyr <-> Glycine + L-Tyrosine in the cytosol. Gly-Try aminopeptidase (EC 3.4.11.2), encoded by 525362_._3_._peg_._1769 or 525362_._3_._peg_._851.
- H2O + Gly-Gln <-> Glycine + L-Glutamine in the cytosol. aminopeptidase (EC 3.4.13.18), encoded by 525362_._3_._peg_._1769 or 525362_._3_._peg_._851.
- H2O + Gly-Cys <-> Glycine + L-Cysteine in the cytosol. Gly-Cys aminopeptidase (EC 3.4.11.2), encoded by 525362_._3_._peg_._1769 or 525362_._3_._peg_._851.
- H2O + gly-glu-L <-> L-Glutamate + Glycine in the cytosol. methionyl aminopeptidase, encoded by 525362_._3_._peg_._1769 or 525362_._3_._peg_._851.
- ATP + L-Glutamate + 10-Formyltetrahydrofolate -> ADP + Phosphate + H+ + 10-Formyl-THF-L-glutamate in the cytosol. 10-Formyltetrahydrofolate:L-glutamate ligase (ADP-forming) (EC 6.3.2.12, 6.3.2.17), encoded by 525362_._3_._peg_._1398 and 525362_._3_._peg_._1398.
- H2O + ala-L-glu-L <-> L-Glutamate + L-Alanine in the cytosol. methionyl aminopeptidase, encoded by 525362_._3_._peg_._1769 or 525362_._3_._peg_._851.
- 2-Oxoglutarate + 4-Hydroxy-L-glutamate <-> L-Glutamate + 4-Hydroxy-2-oxoglutarate in the cytosol. 4-Hydroxy-L-glutamate:2-oxoglutarate aminotransferase (EC 2.6.1.23), encoded by 525362_._3_._peg_._211 or 525362_._3_._peg_._928.
- ATP + L-Glutamate + H+ <-> ADP + L-Glutamyl 1-phosphate in the cytosol. ATP:L-glutamate 1-phosphotransferase (EC 2.7.2.13), encoded by 525362_._3_._peg_._1735.
- 41.2914 ATP + 0.00793966 NAD + 0.00793966 NADP + 0.00793966 CoA + 0.00793966 FAD + 0.00793966 Pyridoxal phosphate + 0.00793966 S-Adenosyl-L-methionine + 0.261005 L-Glutamate + 0.00793966 Heme + 0.00793966 Mn2+ + 0.409331 Glycine + 0.00793966 Zn2+ + 0.267561 L-Alanine + 0.0424026 GTP + 0.323695 L-Lysine + 0.148326 L-Aspartate + 0.00793966 GSH + 0.00793966 Sulfate + 0.193398 L-Arginine + 0.0261242 CTP + 0.261005 L-Glutamine + 0.216753 L-Serine + 0.00793966 TPP + 0.00793966 Cu2+ + 0.113498 L-Methionine + 0.0282247 UTP + 0.00793966 Ca2+ + 0.0544956 L-Tryptophan + 0.176189 L-Phenylalanine + 41.257 H+ + 0.11104 L-Tyrosine + 0.056954 L-Cysteine + 0.00793966 Tetrahydrofolate + 0.00793966 Cl- + 0.34746 L-Leucine + 0.0151307 dATP + 0.00793966 Putrescine + 0.0819482 L-Histidine + 0.161028 L-Proline + 0.148326 L-Asparagine + 0.00793966 Co2+ + 0.307716 L-Valine + 0.186842 L-Threonine + 0.00793966 Calomide + 0.00793966 10-Formyltetrahydrofolate + 0.00793966 K+ + 0.00793966 Riboflavin + 0.0117444 dGTP + 0.00793966 Mg + 0.00793966 Spermidine + 0.270429 L-Isoleucine + 0.00793966 5-Methyltetrahydrofolate + 0.0117444 dCTP + 0.0151307 TTP + 0.00793966 Siroheme + 0.00180606 Bactoprenyl diphosphate + 0.00793966 Fe2+ + 0.00793966 fe3 + 0.00180606 tcam + 0.00793966 ACP + 0.00793966 2-Demethylmenaquinone 8 + 0.00793966 Menaquinone 8 + 0.00858713 phosphatidylethanolamine dioctadecanoyl + 0.00858713 Phosphatidylglycerol dioctadecanoyl + 0.00793966 Ubiquinone-8 + 0.00180606 Peptidoglycan polymer (n subunits) + 0.00180606 glycerol teichoic acid (n=45), linked, unsubstituted + 0.00180606 glycerol teichoic acid (n=45), linked, D-ala substituted + 0.00180606 glycerol teichoic acid (n=45), linked, glucose substituted + 0.00858713 Diisoheptadecanoylphosphatidylethanolamine + 0.00858713 Dianteisoheptadecanoylphosphatidylethanolamine + 0.00858713 Diisoheptadecanoylphosphatidylglycerol + 0.00858713 Dianteisoheptadecanoylphosphatidylglycerol + 0.00180606 Stearoyllipoteichoic acid (n=24), linked, unsubstituted + 0.00180606 Isoheptadecanoyllipoteichoic acid (n=24), linked, unsubstituted + 0.00180606 Anteisoheptadecanoyllipoteichoic acid (n=24), linked, unsubstituted + 0.00180606 Stearoyllipoteichoic acid (n=24), linked, glucose substituted + 0.00180606 Isoheptadecanoyllipoteichoic acid (n=24), linked, glucose substituted + 0.00180606 Anteisoheptadecanoyllipoteichoic acid (n=24), linked, glucose substituted + 0.00180606 Stearoyllipoteichoic acid (n=24), linked, N-acetyl-D-glucosamine + 0.00180606 Isoheptadecanoyllipoteichoic acid (n=24), linked, N-acetyl-D-glucosamine + 0.00180606 Anteisoheptadecanoyllipoteichoic acid (n=24), linked, N-acetyl-D-glucosamine + 0.00180606 Stearoyllipoteichoic acid (n=24), linked, D-alanine substituted + 0.00180606 Isoheptadecanoyllipoteichoic acid (n=24), linked, D-alanine substituted + 0.00180606 Anteisoheptadecanoyllipoteichoic acid (n=24), linked, D-alanine substituted + 0.00858713 Stearoylcardiolipin (B. subtilis) + 0.00858713 Isoheptadecanoylcardiolipin (B. subtilis) + 0.00858713 Anteisoheptadecanoylcardiolipin (B. subtilis) + Protein biosynthesis + DNA replication + RNA transcription -> 45.354 H2O + 41.257 ADP + 41.2491 Phosphate + 0.184897 PPi + 0.00793966 Dimethylbenzimidazole + 0.00793966 Cobinamide + Biomass + 0.00793966 apo-ACP + 0.00722423 Peptidoglycan polymer (n-1 subunits) in the cytosol. GramPositiveBiomass auto biomass, no gene assigned.
- Undecaprenyl-diphospho-N-acetylmuramoyl--N-acetylglucosamine-L-ala-D-glu-meso-2-6-diaminopimeloyl-D-ala-D-ala + Peptidoglycan polymer (n-1 subunits) <-> Bactoprenyl diphosphate + Peptidoglycan polymer (n subunits) in the cytosol. Peptidoglycan subunit synthesis, encoded by 525362_._3_._peg_._1194 or 525362_._3_._peg_._932.
- Prenol-45n teichoic acid + Peptidoglycan polymer (n-1 subunits) -> H+ + Undecaprenylphosphate + glycerol teichoic acid (n=45), linked, unsubstituted in the cytosol. Teichoic acid (unsubstituted) export (EC 3.6.3.40), no gene assigned.
- Prenol-45n teichoic acid-alanine substituted + Peptidoglycan polymer (n-1 subunits) -> H+ + Undecaprenylphosphate + glycerol teichoic acid (n=45), linked, D-ala substituted in the cytosol. Teichoic acid (D-alanine substituted) export (EC 3.6.3.40), no gene assigned.
- Prenol-45n teichoic acid-glucose substituted + Peptidoglycan polymer (n-1 subunits) -> H+ + Undecaprenylphosphate + glycerol teichoic acid (n=45), linked, glucose substituted in the cytosol. Teichoic acid (glucose substituted) export (EC 3.6.3.40), no gene assigned.
- H2O + ala-L-Thr-L <-> L-Alanine + L-Threonine in the cytosol. methionyl aminopeptidase, encoded by 525362_._3_._peg_._1769 or 525362_._3_._peg_._851.
- H2O + Ala-Gln <-> L-Alanine + L-Glutamine in the cytosol. aminopeptidase (EC 3.4.13.18), encoded by 525362_._3_._peg_._1769 or 525362_._3_._peg_._851.
- H2O + ala-L-asp-L <-> L-Alanine + L-Aspartate in the cytosol. aminopeptidase (EC 3.4.13.18), encoded by 525362_._3_._peg_._1769 or 525362_._3_._peg_._851.
- H2O + Ala-His <-> L-Alanine + L-Histidine in the cytosol. aminopeptidase (EC 3.4.13.18), encoded by 525362_._3_._peg_._1769 or 525362_._3_._peg_._851.
- H2O + H+ + met-L-ala-L <-> L-Alanine + L-Methionine in the cytosol. methionyl aminopeptidase, encoded by 525362_._3_._peg_._1769 or 525362_._3_._peg_._851.
- H2O + Gly-Met <-> Glycine + L-Methionine in the cytosol. aminopeptidase (EC 3.4.13.18), encoded by 525362_._3_._peg_._1769 or 525362_._3_._peg_._851.
- H2O + Gly-Leu <-> Glycine + L-Leucine in the cytosol. Gly-Leu aminopeptidase (EC 3.4.11.2), encoded by 525362_._3_._peg_._1769 or 525362_._3_._peg_._851.
- H2O + Glycodeoxycholate <-> Glycine + Deoxycholate in the cytosol. Glycodeoxycholate amidohydrolase (EC 3.5.1.24), encoded by 525362_._3_._peg_._1562 or 525362_._3_._peg_._875.
- H2O + gly-asn-L <-> Glycine + L-Asparagine in the cytosol. methionyl aminopeptidase, encoded by 525362_._3_._peg_._1769 or 525362_._3_._peg_._851.
- H2O + Taurodeoxycholate <-> Taurine + Deoxycholate in the cytosol. Taurodeoxycholate amidohydrolase (EC 3.5.1.24), encoded by 525362_._3_._peg_._1562 or 525362_._3_._peg_._875.
- H2O + 2 NAD + L-Histidinol <-> 2 NADH + 3 H+ + L-Histidine in the cytosol. L-Histidinol:NAD+ oxidoreductase (EC 1.1.1.23), encoded by 525362_._3_._peg_._1754.
- ATP + L-Tyrosine + L-Cysteine + 1-deoxy-D-xylulose5-phosphate -> H2O + CO2 + PPi + AMP + L-Alanine + 2 H+ + 4-Methyl-5--2-phosphoethyl-thiazole + 4-Hydroxy-benzylalcohol in the cytosol. thiazole phosphate synthesis, encoded by 525362_._3_._peg_._1437.
- H2O + O-Acylcarnitine <-> Carboxylic acid + H+ + Carnitine in the cytosol. O-Acylcarnitine acylhydrolase (EC 3.1.1.28), encoded by 525362_._3_._peg_._1258.
- H2O + Amide <-> NH3 + Carboxylic acid in the cytosol. rxn07056 (EC 3.5.1.1, 3.5.1.12, 3.5.1.19), encoded by 525362_._3_._peg_._625.
- Citrate <-> Isocitrate in the cytosol. citrate hydroxymutase (EC 4.2.1.3), encoded by 525362_._3_._peg_._1681.
- CoA + Myristoyl-ACP <-> Myristoyl-CoA + ACP in the cytosol. [Acyl-carrier-protein] acetyltransferase, encoded by 525362_._3_._peg_._1312.
- CoA + H+ + Octodecanoyl-ACP <-> strcoa + ACP in the cytosol. stearyl-ACP:[acyl-carrier-protein] transferase (EC 2.3.1.3), encoded by 525362_._3_._peg_._1312.
- CoA + 2 H+ + 13-methyl-tetra-decanoyl-ACP <-> fa3coa + ACP in the cytosol. 13-methyl-tetra-decanoyl-ACP:[acyl-carrier-protein] transferase (EC 2.3.1.0), encoded by 525362_._3_._peg_._1312.
- 2-Methylbutyryl-CoA + ACP <-> CoA + H+ + 2-methylbutyryl-ACP in the cytosol. 2-methylbutanoyl-CoA:[acyl-carrier-protein] transferase (EC 2.3.1.0), encoded by 525362_._3_._peg_._1312.
- Malonyl-acyl-carrierprotein- + 2-methylbutyryl-ACP -> CO2 + ACP + 4-methyl-3-oxo-hexanoyl-ACP in the cytosol. 4-methyl-3-oxo-hexanoyl-ACP:malonyl-[acyl-carrier-protein] C-acyltransferase (decarboxylating) (EC 2.3.1.0), encoded by (525362_._3_._peg_._1310 or 525362_._3_._peg_._2032) and 525362_._3_._peg_._1314.
- Isobutyryl-CoA + ACP <-> CoA + H+ + isobutyryl-ACP in the cytosol. 2-methylpropionyl-CoA:[acyl-carrier-protein] transferase (EC 2.3.1.0), encoded by 525362_._3_._peg_._1312.
- Malonyl-acyl-carrierprotein- + isobutyryl-ACP -> CO2 + ACP + 4-methyl-3-oxo-pentanoyl-ACP in the cytosol. 2-methylpropionyl-ACP:malonyl-[acyl-carrier-protein] C-acyltransferase (decarboxylating) (EC 2.3.1.0), encoded by (525362_._3_._peg_._1310 or 525362_._3_._peg_._2032) and 525362_._3_._peg_._1314.
- CoA + 2 H+ + 14-methyl-hexa-decanoyl-ACP <-> fa12coa + ACP in the cytosol. 14-methyl-hexa-decanoyl-ACP:[acyl-carrier-protein] transferase (EC 2.3.1.0), encoded by 525362_._3_._peg_._1312.
- fa12coa + 1-anteisoheptadecanoyl-sn-glycerol 3-phosphate -> CoA + H+ + 1,2-dianteisoheptadecanoyl-sn-glycerol 3-phosphate in the cytosol. anteisoheptadecanoyl-1-acylglycerol-3-phosphate O-acyltransferase (EC 2.3.1.51), no gene assigned.
- ATP + 1,2-Dianteisoheptadecanoyl-sn-glycerol <-> ADP + 1,2-dianteisoheptadecanoyl-sn-glycerol 3-phosphate in the cytosol. anteisoheptadecanoyl-Diacylglycerol kinase (EC 2.7.1.107), encoded by 525362_._3_._peg_._828.
- CTP + 1,2-dianteisoheptadecanoyl-sn-glycerol 3-phosphate <-> PPi + H+ + CDP-1,2-dianteisoheptadecanoylglycerol in the cytosol. anteisoheptadecanoyl-phosphatidate cytidylyltransferase (EC 2.7.7.41), encoded by 525362_._3_._peg_._880.
- L-Serine + CDP-1,2-dianteisoheptadecanoylglycerol -> CMP + 2 H+ + Dianteisoheptadecanoylphosphatidylserine in the cytosol. anteisoheptadecanoyl-CDPdiacylglycerol-serine O-phosphatidyltransferase (EC 2.7.8.8), encoded by 525362_._3_._peg_._1231.
- 2 H+ + Dianteisoheptadecanoylphosphatidylserine <-> CO2 + Dianteisoheptadecanoylphosphatidylethanolamine in the cytosol. anteisoheptadecanoyl-phosphatidylserine decarboxylase (EC 4.1.1.65), encoded by 525362_._3_._peg_._1232.
- Glycerol-3-phosphate + CDP-1,2-dianteisoheptadecanoylglycerol <-> CMP + Dianteisoheptadecanoylphosphatidylglycerophosphate in the cytosol. anteisoheptadecanoyl-CDPdiacylglycerol:sn-glycerol-3-phosphate 3-phosphatidyltransferase (EC 2.7.8.5), encoded by 525362_._3_._peg_._1246.
- H2O + Dianteisoheptadecanoylphosphatidylglycerophosphate -> Phosphate + H+ + Dianteisoheptadecanoylphosphatidylglycerol in the cytosol. anteisoheptadecanoyl-Phosphatidylglycerophosphate phosphohydrolase (EC 3.1.3.27), encoded by 525362_._3_._peg_._1607.
- 2 Dianteisoheptadecanoylphosphatidylglycerol -> Glycerol + Anteisoheptadecanoylcardiolipin (B. subtilis) in the cytosol. anteisoheptadecanoyl-cardiolipin synthase, no gene assigned.
- Glycerol-3-phosphate + fa12coa -> CoA + 1-anteisoheptadecanoyl-sn-glycerol 3-phosphate in the cytosol. anteisoheptadecanoyl-glycerol-3-phosphate O-acyltransferase (EC 2.3.1.15), no gene assigned.
- CoA + 2 H+ + 12-methyl-tetra-decanoyl-ACP <-> fa4coa + ACP in the cytosol. 12-methyl-tetra-decanoyl-ACP:[acyl-carrier-protein] transferase (EC 2.3.1.0), encoded by 525362_._3_._peg_._1312.
- CoA + 2 H+ + 12-methyl-tridecanoyl-ACP <-> fa1coa + ACP in the cytosol. 12-methyl-tridecanoyl-ACP:[acyl-carrier-protein] transferase (EC 2.3.1.0), encoded by 525362_._3_._peg_._1312.
- CoA + 2 H+ + 15-methyl-hexa-decanoyl-ACP <-> fa11coa + ACP in the cytosol. 15-methyl-hexa-decanoyl-ACP:[acyl-carrier-protein] transferase (EC 2.3.1.0), encoded by 525362_._3_._peg_._1312.
- fa11coa + 1-isoheptadecanoyl-sn-glycerol 3-phosphate -> CoA + H+ + 1,2-diisoheptadecanoyl-sn-glycerol 3-phosphate in the cytosol. isoheptadecanoyl-1-acylglycerol-3-phosphate O-acyltransferase (EC 2.3.1.51), no gene assigned.
- ATP + 1,2-Diisoheptadecanoyl-sn-glycerol <-> ADP + 1,2-diisoheptadecanoyl-sn-glycerol 3-phosphate in the cytosol. isoheptadecanoyl-Diacylglycerol kinase (EC 2.7.1.107), encoded by 525362_._3_._peg_._828.
- CTP + 1,2-diisoheptadecanoyl-sn-glycerol 3-phosphate <-> PPi + H+ + CDP-1,2-diisoheptadecanoylglycerol in the cytosol. isoheptadecanoyl-phosphatidate cytidylyltransferase (EC 2.7.7.41), encoded by 525362_._3_._peg_._880.
- L-Serine + CDP-1,2-diisoheptadecanoylglycerol -> CMP + 2 H+ + Diisoheptadecanoylphosphatidylserine in the cytosol. isoheptadecanoyl-CDPdiacylglycerol-serine O-phosphatidyltransferase (EC 2.7.8.8), encoded by 525362_._3_._peg_._1231.
- 2 H+ + Diisoheptadecanoylphosphatidylserine <-> CO2 + Diisoheptadecanoylphosphatidylethanolamine in the cytosol. isoheptadecanoyl-phosphatidylserine decarboxylase (EC 4.1.1.65), encoded by 525362_._3_._peg_._1232.
- Glycerol-3-phosphate + CDP-1,2-diisoheptadecanoylglycerol <-> CMP + Diisoheptadecanoylphosphatidylglycerophosphate in the cytosol. isoheptadecanoyl-CDPdiacylglycerol:sn-glycerol-3-phosphate 3-phosphatidyltransferase (EC 2.7.8.5), encoded by 525362_._3_._peg_._1246.
- H2O + Diisoheptadecanoylphosphatidylglycerophosphate -> Phosphate + H+ + Diisoheptadecanoylphosphatidylglycerol in the cytosol. isoheptadecanoyl-Phosphatidylglycerophosphate phosphohydrolase (EC 3.1.3.27), encoded by 525362_._3_._peg_._1607.
- 2 Diisoheptadecanoylphosphatidylglycerol -> Glycerol + Isoheptadecanoylcardiolipin (B. subtilis) in the cytosol. isoheptadecanoyl-cardiolipin synthase, no gene assigned.
- Glycerol-3-phosphate + fa11coa -> CoA + 1-isoheptadecanoyl-sn-glycerol 3-phosphate in the cytosol. isoheptadecanoyl-glycerol-3-phosphate O-acyltransferase (EC 2.3.1.15), no gene assigned.
- CoA + 2 H+ + 14-methyl-pentadecanoyl-ACP <-> fa6coa + ACP in the cytosol. 14-methyl-pentadecanoyl-ACP:[acyl-carrier-protein] transferase (EC 2.3.1.0), encoded by 525362_._3_._peg_._1312.
- Isovaleryl-CoA + ACP <-> CoA + H+ + isovaleryl-ACP in the cytosol. 3-methylbutanoyl-CoA:[acyl-carrier-protein] transferase (EC 2.3.1.0), encoded by 525362_._3_._peg_._1312.
- Malonyl-acyl-carrierprotein- + isovaleryl-ACP -> CO2 + ACP + 5-methyl-3-oxo-hexanoyl-ACP in the cytosol. 3-methylbutanoyl-ACP:malonyl-[acyl-carrier-protein] C-acyltransferase (decarboxylating) (EC 2.3.1.0), encoded by (525362_._3_._peg_._1310 or 525362_._3_._peg_._2032) and 525362_._3_._peg_._1314.
- NADPH + H+ + 5-methyl-3-oxo-hexanoyl-ACP -> NADP + 5-methyl-3-hydroxy-hexanoyl-ACP in the cytosol. 5-methyl-3-oxo-hexanoyl-ACP:NADP+ oxidoreductase (EC 1.1.1.0), no gene assigned.
- 5-methyl-3-hydroxy-hexanoyl-ACP -> H2O + 5-methyl-trans-hex-2-enoyl-ACP in the cytosol. 5-methyl-3-hydroxy-hexanoyl-ACP hydro-lyase (EC 4.2.1.0), no gene assigned.
- NADH + H+ + 5-methyl-trans-hex-2-enoyl-ACP -> NAD + 5-methyl-hexanoyl-ACP in the cytosol. 5-methyl-trans-hex-2-enoyl-ACP:NAD+ oxidoreductase (A-specific) (EC 1.3.1.0), encoded by 525362_._3_._peg_._1320.
- Malonyl-acyl-carrierprotein- + 5-methyl-hexanoyl-ACP -> CO2 + ACP + 7-methyl-3-oxo-octanoyl-ACP in the cytosol. 5-methyl-hexanoyl-ACP:malonyl-[acyl-carrier-protein] C-acyltransferase (decarboxylating) (EC 2.3.1.0), encoded by (525362_._3_._peg_._1310 or 525362_._3_._peg_._2032) and 525362_._3_._peg_._1314.
- NADPH + H+ + 7-methyl-3-oxo-octanoyl-ACP -> NADP + 7-methyl-3-hydroxy-octanoyl-ACP in the cytosol. 7-methyl-3-oxo-octanoyl-ACP:NADP+ oxidoreductase (EC 1.1.1.0), no gene assigned.
- 7-methyl-3-hydroxy-octanoyl-ACP -> H2O + 7-methyl-trans-oct-2-enoyl-ACP in the cytosol. 7-methyl-3-hydroxy-octanoyl-ACP hydro-lyase (EC 4.2.1.0), no gene assigned.
- NADH + H+ + 7-methyl-trans-oct-2-enoyl-ACP -> NAD + 7-methyl-octanoyl-ACP in the cytosol. 7-methyl-trans-oct-2-enoyl-ACP:NAD+ oxidoreductase (A-specific) (EC 1.3.1.0), encoded by 525362_._3_._peg_._1320.
- Malonyl-acyl-carrierprotein- + 7-methyl-octanoyl-ACP -> CO2 + ACP + 9-methyl-3-oxo-decanoyl-ACP in the cytosol. 7-methyl-octanoyl-ACP:malonyl-[acyl-carrier-protein] C-acyltransferase (decarboxylating) (EC 2.3.1.0), encoded by (525362_._3_._peg_._1310 or 525362_._3_._peg_._2032) and 525362_._3_._peg_._1314.
- NADPH + H+ + 9-methyl-3-oxo-decanoyl-ACP -> NADP + 9-methyl-3-hydroxy-decanoyl-ACP in the cytosol. 9-methyl-3-oxo-decanoyl-ACP:NADP+ oxidoreductase (EC 1.1.1.0), no gene assigned.
- 9-methyl-3-hydroxy-decanoyl-ACP -> H2O + 9-methyl-trans-dec-2-enoyl-ACP in the cytosol. 9-methyl-3-hydroxy-decanoyl-ACP hydro-lyase (EC 4.2.1.0), no gene assigned.
- NADH + H+ + 9-methyl-trans-dec-2-enoyl-ACP -> NAD + 9-methyl-decanoyl-ACP in the cytosol. 9-methyl-trans-dec-2-enoyl-ACP:NAD+ oxidoreductase (A-specific) (EC 1.3.1.0), encoded by 525362_._3_._peg_._1320.
- Malonyl-acyl-carrierprotein- + 9-methyl-decanoyl-ACP -> CO2 + ACP + 11-methyl-3-oxo-dodecanoyl-ACP in the cytosol. 9-methyl-decanoyl-ACP:malonyl-[acyl-carrier-protein] C-acyltransferase (decarboxylating) (EC 2.3.1.0), encoded by (525362_._3_._peg_._1310 or 525362_._3_._peg_._2032) and 525362_._3_._peg_._1314.
- NADPH + H+ + 11-methyl-3-oxo-dodecanoyl-ACP -> NADP + 11-methyl-3-hydroxy-dodecanoyl-ACP in the cytosol. 11-methyl-3-oxo-dodecanoyl-ACP:NADP+ oxidoreductase (EC 1.1.1.0), no gene assigned.
- 11-methyl-3-hydroxy-dodecanoyl-ACP -> H2O + 11-methyl-trans-dodec-2-enoyl-ACP in the cytosol. 11-methyl-3-hydroxy-dodecanoyl-ACP hydro-lyase (EC 4.2.1.0), no gene assigned.
- NADH + H+ + 11-methyl-trans-dodec-2-enoyl-ACP -> NAD + 11-methyl-dodecanoyl-ACP in the cytosol. 11-methyl-trans-dodec-2-enoyl-ACP:NAD+ oxidoreductase (A-specific) (EC 1.3.1.0), encoded by 525362_._3_._peg_._1320.
- Malonyl-acyl-carrierprotein- + 11-methyl-dodecanoyl-ACP -> CO2 + ACP + 13-methyl-3-oxo-tetra-decanoyl-ACP in the cytosol. 11-methyl-dodecanoyl-ACP:malonyl-[acyl-carrier-protein] C-acyltransferase (decarboxylating) (EC 2.3.1.0), encoded by (525362_._3_._peg_._1310 or 525362_._3_._peg_._2032) and 525362_._3_._peg_._1314.
- NADPH + H+ + 13-methyl-3-oxo-tetra-decanoyl-ACP -> NADP + 13-methyl-3-hydroxy-tetra-decanoyl-ACP in the cytosol. 13-methyl-3-oxo-tetra-decanoyl-ACP:NADP+ oxidoreductase (EC 1.1.1.0), no gene assigned.
- 13-methyl-3-hydroxy-tetra-decanoyl-ACP -> H2O + 13-methyl-trans-tetra-dec-2-enoyl-ACP in the cytosol. 13-methyl-3-hydroxy-tetra-decanoyl-ACP hydro-lyase (EC 4.2.1.0), no gene assigned.
- NADH + H+ + 13-methyl-trans-tetra-dec-2-enoyl-ACP -> NAD + 13-methyl-tetra-decanoyl-ACP in the cytosol. 13-methyl-trans-tetra-dec-2-enoyl-ACP:NAD+ oxidoreductase (A-specific) (EC 1.3.1.0), encoded by 525362_._3_._peg_._1320.
- Malonyl-acyl-carrierprotein- + 13-methyl-tetra-decanoyl-ACP -> CO2 + ACP + 15-methyl-3-oxo-hexa-decanoyl-ACP in the cytosol. 13-methyl-tetra-decanoyl-ACP:malonyl-[acyl-carrier-protein] C-acyltransferase (decarboxylating) (EC 2.3.1.0), encoded by (525362_._3_._peg_._1310 or 525362_._3_._peg_._2032) and 525362_._3_._peg_._1314.
- NADPH + H+ + 15-methyl-3-oxo-hexa-decanoyl-ACP -> NADP + 15-methyl-3-hydroxy-hexa-decanoyl-ACP in the cytosol. 15-methyl-3-oxo-hexa-decanoyl-ACP:NADP+ oxidoreductase (EC 1.1.1.0), no gene assigned.
- 15-methyl-3-hydroxy-hexa-decanoyl-ACP -> H2O + 15-methyl-trans-hexa-dec-2-enoyl-ACP in the cytosol. 15-methyl-3-hydroxy-hexa-decanoyl-ACP hydro-lyase (EC 4.2.1.0), no gene assigned.
- NADH + H+ + 15-methyl-trans-hexa-dec-2-enoyl-ACP -> NAD + 15-methyl-hexa-decanoyl-ACP in the cytosol. 15-methyl-trans-hexa-dec-2-enoyl-ACP:NAD+ oxidoreductase (A-specific) (EC 1.3.1.0), encoded by 525362_._3_._peg_._1320.
- NADPH + H+ + 4-methyl-3-oxo-hexanoyl-ACP -> NADP + 4-methyl-3-hydroxy-hexanoyl-ACP in the cytosol. 4-methyl-3-oxo-hexanoyl-ACP:NADP+ oxidoreductase (EC 1.1.1.0), no gene assigned.
- 4-methyl-3-hydroxy-hexanoyl-ACP -> H2O + 4-methyl-trans-hex-2-enoyl-ACP in the cytosol. 4-methyl-3-hydroxy-hexanoyl-ACP hydro-lyase (EC 4.2.1.0), no gene assigned.
- NADH + H+ + 4-methyl-trans-hex-2-enoyl-ACP -> NAD + 4-methyl-hexanoyl-ACP in the cytosol. 4-methyl-trans-hex-2-enoyl-ACP:NAD+ oxidoreductase (A-specific) (EC 1.3.1.0), encoded by 525362_._3_._peg_._1320.
- Malonyl-acyl-carrierprotein- + 4-methyl-hexanoyl-ACP -> CO2 + ACP + 6-methyl-3-oxo-octanoyl-ACP in the cytosol. 4-methyl-hexanoyl-ACP:malonyl-[acyl-carrier-protein] C-acyltransferase (decarboxylating) (EC 2.3.1.0), encoded by (525362_._3_._peg_._1310 or 525362_._3_._peg_._2032) and 525362_._3_._peg_._1314.
- NADPH + H+ + 6-methyl-3-oxo-octanoyl-ACP -> NADP + 6-methyl-3-hydroxy-octanoyl-ACP in the cytosol. 6-methyl-3-oxo-octanoyl-ACP:NADP+ oxidoreductase (EC 1.1.1.0), no gene assigned.
- 6-methyl-3-hydroxy-octanoyl-ACP -> H2O + 6-methyl-trans-oct-2-enoyl-ACP in the cytosol. 6-methyl-3-hydroxy-octanoyl-ACP hydro-lyase (EC 4.2.1.0), no gene assigned.
- NADH + H+ + 6-methyl-trans-oct-2-enoyl-ACP -> NAD + 6-methyl-octanoyl-ACP in the cytosol. 6-methyl-trans-oct-2-enoyl-ACP:NAD+ oxidoreductase (A-specific) (EC 1.3.1.0), encoded by 525362_._3_._peg_._1320.
- Malonyl-acyl-carrierprotein- + 6-methyl-octanoyl-ACP -> CO2 + ACP + 8-methyl-3-oxo-decanoyl-ACP in the cytosol. 6-methyl-octanoyl-ACP:malonyl-[acyl-carrier-protein] C-acyltransferase (decarboxylating) (EC 2.3.1.0), encoded by (525362_._3_._peg_._1310 or 525362_._3_._peg_._2032) and 525362_._3_._peg_._1314.
- NADPH + H+ + 8-methyl-3-oxo-decanoyl-ACP -> NADP + 8-methyl-3-hydroxy-decanoyl-ACP in the cytosol. 8-methyl-3-oxo-decanoyl-ACP:NADP+ oxidoreductase (EC 1.1.1.0), no gene assigned.
- 8-methyl-3-hydroxy-decanoyl-ACP -> H2O + 8-methyl-trans-dec-2-enoyl-ACP in the cytosol. 8-methyl-3-hydroxy-decanoyl-ACP hydro-lyase (EC 4.2.1.0), no gene assigned.
- NADH + H+ + 8-methyl-trans-dec-2-enoyl-ACP -> NAD + 8-methyl-decanoyl-ACP in the cytosol. 8-methyl-trans-dec-2-enoyl-ACP:NAD+ oxidoreductase (A-specific) (EC 1.3.1.0), encoded by 525362_._3_._peg_._1320.
- Malonyl-acyl-carrierprotein- + 8-methyl-decanoyl-ACP -> CO2 + ACP + 10-methyl-3-oxo-dodecanoyl-ACP in the cytosol. 8-methyl-decanoyl-ACP:malonyl-[acyl-carrier-protein] C-acyltransferase (decarboxylating) (EC 2.3.1.0), encoded by (525362_._3_._peg_._1310 or 525362_._3_._peg_._2032) and 525362_._3_._peg_._1314.
- NADPH + H+ + 10-methyl-3-oxo-dodecanoyl-ACP -> NADP + 10-methyl-3-hydroxy-dodecanoyl-ACP in the cytosol. 10-methyl-3-oxo-dodecanoyl-ACP:NADP+ oxidoreductase (EC 1.1.1.0), no gene assigned.
- 10-methyl-3-hydroxy-dodecanoyl-ACP -> H2O + 10-methyl-trans-dodec-2-enoyl-ACP in the cytosol. 10-methyl-3-hydroxy-dodecanoyl-ACP hydro-lyase (EC 4.2.1.0), no gene assigned.
- NADH + H+ + 10-methyl-trans-dodec-2-enoyl-ACP -> NAD + 10-methyl-dodecanoyl-ACP in the cytosol. 10-methyl-trans-dodec-2-enoyl-ACP:NAD+ oxidoreductase (A-specific) (EC 1.3.1.0), encoded by 525362_._3_._peg_._1320.
- Malonyl-acyl-carrierprotein- + 10-methyl-dodecanoyl-ACP -> CO2 + ACP + 12-methyl-3-oxo-tetra-decanoyl-ACP in the cytosol. 10-methyl-dodecanoyl-ACP:malonyl-[acyl-carrier-protein] C-acyltransferase (decarboxylating) (EC 2.3.1.0), encoded by (525362_._3_._peg_._1310 or 525362_._3_._peg_._2032) and 525362_._3_._peg_._1314.
- NADPH + H+ + 12-methyl-3-oxo-tetra-decanoyl-ACP -> NADP + 12-methyl-3-hydroxy-tetra-decanoyl-ACP in the cytosol. 12-methyl-3-oxo-tetra-decanoyl-ACP:NADP+ oxidoreductase (EC 1.1.1.0), no gene assigned.
- 12-methyl-3-hydroxy-tetra-decanoyl-ACP -> H2O + 12-methyl-trans-tetra-dec-2-enoyl-ACP in the cytosol. 12-methyl-3-hydroxy-tetra-decanoyl-ACP hydro-lyase (EC 4.2.1.0), no gene assigned.
- NADH + H+ + 12-methyl-trans-tetra-dec-2-enoyl-ACP -> NAD + 12-methyl-tetra-decanoyl-ACP in the cytosol. 12-methyl-trans-tetra-dec-2-enoyl-ACP:NAD+ oxidoreductase (A-specific) (EC 1.3.1.0), encoded by 525362_._3_._peg_._1320.
- Malonyl-acyl-carrierprotein- + 12-methyl-tetra-decanoyl-ACP -> CO2 + ACP + 14-methyl-3-oxo-hexa-decanoyl-ACP in the cytosol. 12-methyl-tetra-decanoyl-ACP:malonyl-[acyl-carrier-protein] C-acyltransferase (decarboxylating) (EC 2.3.1.0), encoded by (525362_._3_._peg_._1310 or 525362_._3_._peg_._2032) and 525362_._3_._peg_._1314.
- NADPH + H+ + 14-methyl-3-oxo-hexa-decanoyl-ACP -> NADP + 14-methyl-3-hydroxy-hexa-decanoyl-ACP in the cytosol. 14-methyl-3-oxo-hexa-decanoyl-ACP:NADP+ oxidoreductase (EC 1.1.1.0), no gene assigned.
- 14-methyl-3-hydroxy-hexa-decanoyl-ACP -> H2O + 14-methyl-trans-hexa-dec-2-enoyl-ACP in the cytosol. 14-methyl-3-hydroxy-hexa-decanoyl-ACP hydro-lyase (EC 4.2.1.0), no gene assigned.
- NADH + H+ + 14-methyl-trans-hexa-dec-2-enoyl-ACP -> NAD + 14-methyl-hexa-decanoyl-ACP in the cytosol. 14-methyl-trans-hexa-dec-2-enoyl-ACP:NAD+ oxidoreductase (A-specific) (EC 1.3.1.0), encoded by 525362_._3_._peg_._1320.
- -> DNA replication in the cytosol. DNA replication, encoded by (525362_._3_._peg_._1159 or 525362_._3_._peg_._1706) and 525362_._3_._peg_._1093 and 525362_._3_._peg_._1462 and 525362_._3_._peg_._1503 and 525362_._3_._peg_._1519 and 525362_._3_._peg_._1531 and 525362_._3_._peg_._1532 and 525362_._3_._peg_._1542 and 525362_._3_._peg_._1567 and 525362_._3_._peg_._1671 and 525362_._3_._peg_._1677 and 525362_._3_._peg_._785 and 525362_._3_._peg_._786 and 525362_._3_._peg_._790 and 525362_._3_._peg_._791 and 525362_._3_._peg_._793 and 525362_._3_._peg_._975 and 525362_._3_._peg_._976 and 525362_._3_._peg_._987.
- ATP + Guanidinoethyl methyl phosphate <-> ADP + H+ + N'-Phosphoguanidinoethyl methyl phosphate in the cytosol. ATP:guanidinoethyyl-methyl-phosphate phosphotransferase (EC 2.7.3.7), encoded by 525362_._3_._peg_._1382.